A KEGG organism pathway
Organism: Helicobacter pylori oki128 (Prokaryotes > Bacteria > Campylobacterota > Helicobacter)
Genes are placed on KEGG's reference pathway by orthology. The organism may not use every step.

## Reaction sequence 1 (genes listed for only part of it)
1) D-Glyceraldehyde 3-phosphate + Pyruvate <=> 1-Deoxy-D-xylulose 5-phosphate. Pyruvate + D-Glyceraldehyde 3-phosphate <=> 1-Deoxy-D-xylulose 5-phosphate + CO2 (R05636, EC 2.2.1.7). Catalysed by 1-deoxy-D-xylulose-5-phosphate synthase: HPOKI128_01850.
2) 1-Deoxy-D-xylulose 5-phosphate => 2-C-Methyl-D-erythritol 4-phosphate. 2-C-Methyl-D-erythritol 4-phosphate + NADP+ <=> 1-Deoxy-D-xylulose 5-phosphate + NADPH + H+ (R05688, EC 1.1.1.267). Catalysed by 1-deoxy-D-xylulose-5-phosphate reductoisomerase: HPOKI128_01180.
3) 2-C-Methyl-D-erythritol 4-phosphate => 4-(Cytidine 5'-diphospho)-2-C-methyl-D-erythritol. 2-C-Methyl-D-erythritol 4-phosphate + CTP <=> 4-(Cytidine 5'-diphospho)-2-C-methyl-D-erythritol + Diphosphate (R05633, EC 2.7.7.60). Catalysed by 2-C-methyl-D-erythritol 4-phosphate cytidylyltransferase / 2-C-methyl-D-erythritol 2,4-cyclodiphosphate synthase: HPOKI128_02235.
4) 4-(Cytidine 5'-diphospho)-2-C-methyl-D-erythritol => 2-Phospho-4-(cytidine 5'-diphospho)-2-C-methyl-D-erythritol. 4-(Cytidine 5'-diphospho)-2-C-methyl-D-erythritol + ATP <=> 2-Phospho-4-(cytidine 5'-diphospho)-2-C-methyl-D-erythritol + ADP (R05634, EC 2.7.1.148). Catalysed by 4-diphosphocytidyl-2-C-methyl-D-erythritol kinase: HPOKI128_06780.
5) 2-Phospho-4-(cytidine 5'-diphospho)-2-C-methyl-D-erythritol => 2-C-Methyl-D-erythritol 2,4-cyclodiphosphate. 2-Phospho-4-(cytidine 5'-diphospho)-2-C-methyl-D-erythritol <=> 2-C-Methyl-D-erythritol 2,4-cyclodiphosphate + CMP (R05637, EC 4.6.1.12). Catalysed by 2-C-methyl-D-erythritol 4-phosphate cytidylyltransferase / 2-C-methyl-D-erythritol 2,4-cyclodiphosphate synthase: HPOKI128_02235.
6) 2-C-Methyl-D-erythritol 2,4-cyclodiphosphate => 1-Hydroxy-2-methyl-2-butenyl 4-diphosphate. 2-C-Methyl-D-erythritol 2,4-cyclodiphosphate + 2 Reduced ferredoxin <=> 1-Hydroxy-2-methyl-2-butenyl 4-diphosphate + H2O + 2 Oxidized ferredoxin (R08689, EC 1.17.7.1). Catalysed by (E)-4-hydroxy-3-methylbut-2-enyl-diphosphate synthase: HPOKI128_02985. Alternatively: 1-Hydroxy-2-methyl-2-butenyl 4-diphosphate + H2O + Oxidized flavodoxin <=> 2-C-Methyl-D-erythritol 2,4-cyclodiphosphate + Reduced flavodoxin (R10859, EC 1.17.7.3). Catalysed by (E)-4-hydroxy-3-methylbut-2-enyl-diphosphate synthase: HPOKI128_02985.
7) 1-Hydroxy-2-methyl-2-butenyl 4-diphosphate => Isopentenyl diphosphate. 1-Hydroxy-2-methyl-2-butenyl 4-diphosphate + 2 Reduced ferredoxin + 2 H+ <=> Isopentenyl diphosphate + 2 Oxidized ferredoxin + H2O (R05884, EC 1.17.7.4). Catalysed by 4-hydroxy-3-methylbut-2-en-1-yl diphosphate reductase: HPOKI128_04955.
8) Isopentenyl diphosphate <=> Dimethylallyl diphosphate. Reaction R01123. No gene is listed for this step.

## Reaction sequence 2 (genes listed for only part of it)
1) Dimethylallyl diphosphate + Isopentenyl diphosphate => Geranyl diphosphate. Dimethylallyl diphosphate + Isopentenyl diphosphate <=> Diphosphate + Geranyl diphosphate (R01658, EC 2.5.1.1). Catalysed by farnesyl diphosphate synthase: HPOKI128_04450.
2) Geranyl diphosphate + Isopentenyl diphosphate => trans,trans-Farnesyl diphosphate. Geranyl diphosphate + Isopentenyl diphosphate <=> Diphosphate + trans,trans-Farnesyl diphosphate (R02003, EC 2.5.1.10). Catalysed by farnesyl diphosphate synthase: HPOKI128_04450.
3) trans,trans-Farnesyl diphosphate + Isopentenyl diphosphate => Geranylgeranyl diphosphate. Reaction R02061. No gene is listed for this step.

## Further reactions
  Acetyl-CoA <=> Acetoacetyl-CoA. 2 Acetyl-CoA <=> CoA + Acetoacetyl-CoA (R00238, EC 2.3.1.9). Catalysed by acetyl-CoA C-acetyltransferase: HPOKI128_03285.
  trans-Anhydromevalonate 5-phosphate => Isopentenyl phosphate. trans-Anhydromevalonate 5-phosphate <=> Isopentenyl phosphate + CO2 (R12895, EC 4.1.1.126). Catalysed by flavin prenyltransferase: HPOKI128_06615.
  1-Hydroxy-2-methyl-2-butenyl 4-diphosphate => Dimethylallyl diphosphate. Dimethylallyl diphosphate + 2 Oxidized ferredoxin + H2O <=> 1-Hydroxy-2-methyl-2-butenyl 4-diphosphate + 2 Reduced ferredoxin + 2 H+ (R08210, EC 1.17.7.4). Catalysed by 4-hydroxy-3-methylbut-2-en-1-yl diphosphate reductase: HPOKI128_04955.
  trans,trans-Farnesyl diphosphate => di-trans,poly-cis-Undecaprenyl diphosphate. trans,trans-Farnesyl diphosphate + 8 Isopentenyl diphosphate <=> di-trans,poly-cis-Undecaprenyl diphosphate + 8 Diphosphate (R06447, EC 2.5.1.31). Catalysed by undecaprenyl diphosphate synthase: HPOKI128_05865.
  trans,trans-Farnesyl diphosphate => all-trans-Octaprenyl diphosphate. trans,trans-Farnesyl diphosphate + 5 Isopentenyl diphosphate <=> all-trans-Octaprenyl diphosphate + 5 Diphosphate (R09248, EC 2.5.1.90). Catalysed by octaprenyl-diphosphate synthase: HPOKI128_01320.

## Compounds on the reference map, across all species
Pyruvate; Acetyl-CoA; D-Glyceraldehyde 3-phosphate; Isopentenyl diphosphate; Dimethylallyl diphosphate; Acetoacetyl-CoA; Geranyl diphosphate; Geranylgeranyl diphosphate; (S)-3-Hydroxy-3-methylglutaryl-CoA; (R)-Mevalonate; trans,trans-Farnesyl diphosphate; (R)-5-Phosphomevalonate; (2E,6E)-Farnesol; (R)-5-Diphosphomevalonate; all-trans-Hexaprenyl diphosphate; cis-1,4-Polyisoprene; 2-trans,6-trans-Farnesal; all-trans-Nonaprenyl diphosphate; all-trans-Octaprenyl diphosphate; all-trans-Heptaprenyl diphosphate; Protein C-terminal S-farnesyl-L-cysteine; di-trans,poly-cis-Undecaprenyl diphosphate; Protein C-terminal S-farnesyl-L-cysteine methyl ester; Phytyl diphosphate; ditrans,polycis-Polyprenyl diphosphate; Polyprenol; 2-C-Methyl-D-erythritol 4-phosphate; 4-(Cytidine 5'-diphospho)-2-C-methyl-D-erythritol; 2-Phospho-4-(cytidine 5'-diphospho)-2-C-methyl-D-erythritol; 1-Deoxy-D-xylulose 5-phosphate; 2-C-Methyl-D-erythritol 2,4-cyclodiphosphate; 1-Hydroxy-2-methyl-2-butenyl 4-diphosphate; Isoprene; 2-cis,6-trans-Farnesyl diphosphate; all-trans-Decaprenyl diphosphate; trans,octacis-Decaprenyl diphosphate; Farnesylcysteine; 2-cis,6-cis-Farnesyl diphosphate; tritrans,heptacis-Undecaprenyl diphosphate; trans,polycis-Polyprenyl diphosphate; S-Farnesyl protein; trans,trans-Farnesyl phosphate; Isopentenyl phosphate; (R)-Mevalonate 3-phosphate; (R)-Mevalonate 3,5-bisphosphate; trans-Anhydromevalonate 5-phosphate

This pathway is Terpenoid backbone biosynthesis - Helicobacter pylori oki128.
KEGG pathway hpyd00900
Class: Metabolism > Metabolism of terpenoids and polyketides

Terpenoids, also known as isoprenoids, are a large class of natural products consisting of isoprene (C5) units. There are two biosynthetic pathways, the mevalonate pathway and the non-mevalonate pathway or the MEP/DOXP pathway, for the terpenoid building blocks: isopentenyl diphosphate (IPP) and dimethylallyl diphosphate (DMAPP). The action of prenyltransferases then generates higher-order building blocks: geranyl diphosphate (GPP), farsenyl diphosphate (FPP), and geranylgeranyl diphosphate (GGPP), which are the precursors of monoterpenoids (C10), sesquiterpenoids (C15), and diterpenoids (C20), respectively. Condensation of these building blocks gives rise to the precursors of sterols (C30) and carotenoids (C40). The MEP/DOXP pathway is absent in higher animals and fungi, but in green plants the MEP/DOXP and mevalonate pathways co-exist in separate cellular compartments. The MEP/DOXP pathway, operating in the plastids, is responsible for the formation of essential oil monoterpenes and linalyl acetate, some sesquiterpenes, diterpenes, and carotenoids and phytol. The mevalonate pathway, operating in the cytosol, gives rise to triterpenes, sterols, and most sesquiterpenes.

## Related pathways
  Glycolysis / Gluconeogenesis; Ubiquinone and other terpenoid-quinone biosynthesis; Cysteine and methionine metabolism
